# Microbial metabolism in diverse environments - Lactiplantibacillus argentoratensis
KEGG pathway larg01120
Organism: Lactiplantibacillus argentoratensis (Prokaryotes > Bacteria > Bacilli > Lactiplantibacillus)
The steps and any description are KEGG's general ones. This genome's genes are matched to them by orthology.
Class: Pathway map

Pentose phosphate pathway (Pentose phosphate cycle) (module M00004, complete in this genome)
1. beta-D-Glucose 6-phosphate <=> D-Glucono-1,5-lactone 6-phosphate. beta-D-Glucose 6-phosphate + NADP+ <=> D-Glucono-1,5-lactone 6-phosphate + NADPH + H+ (R02736, EC 1.1.1.363, 1.1.1.49). Catalysed by glucose-6-phosphate 1-dehydrogenase: LPA65_11600. Alternatively: beta-D-Glucose 6-phosphate + NAD+ <=> D-Glucono-1,5-lactone 6-phosphate + NADH + H+ (R10907, EC 1.1.1.363). Catalysed by glucose-6-phosphate 1-dehydrogenase: LPA65_11600.
2. D-Glucono-1,5-lactone 6-phosphate <=> 6-Phospho-D-gluconate. D-Glucono-1,5-lactone 6-phosphate + H2O <=> 6-Phospho-D-gluconate (R02035, EC 3.1.1.31). Catalysed by 6-phosphogluconolactonase: LPA65_08855.
3. 6-Phospho-D-gluconate <=> D-Ribulose 5-phosphate. 6-Phospho-D-gluconate + NADP+ <=> D-Ribulose 5-phosphate + CO2 + NADPH + H+ (R01528, EC 1.1.1.44). Catalysed by 6-phosphogluconate dehydrogenase: gnd (LPA65_04945), gndA (LPA65_06075). Alternatively: 6-Phospho-D-gluconate + NAD+ <=> D-Ribulose 5-phosphate + CO2 + NADH + H+ (R10221, EC 1.1.1.343). Catalysed by 6-phosphogluconate dehydrogenase: gnd, gndA.
4. D-Ribulose 5-phosphate <=> D-Xylulose 5-phosphate (R01529, EC 5.1.3.1). Catalysed by ribulose-phosphate 3-epimerase: LPA65_06455.
5. From the product of step 3: D-Ribulose 5-phosphate <=> D-Ribose 5-phosphate. D-Ribose 5-phosphate <=> D-Ribulose 5-phosphate (R01056, EC 5.3.1.6). Catalysed by ribose 5-phosphate isomerase A: rpiA (LPA65_01585), LPA65_02595.
6. D-Ribose 5-phosphate + D-Xylulose 5-phosphate <=> Sedoheptulose 7-phosphate + D-Glyceraldehyde 3-phosphate. Sedoheptulose 7-phosphate + D-Glyceraldehyde 3-phosphate <=> D-Ribose 5-phosphate + D-Xylulose 5-phosphate (R01641, EC 2.2.1.1). Catalysed by transketolase: tkt (LPA65_04385), tkt (LPA65_15105).
7. Sedoheptulose 7-phosphate + D-Glyceraldehyde 3-phosphate <=> D-Erythrose 4-phosphate + D-Fructose 6-phosphate (R08575, EC 2.2.1.2). Catalysed by transaldolase: fsa (LPA65_15110).
8. D-Erythrose 4-phosphate + D-Xylulose 5-phosphate <=> D-Fructose 6-phosphate + D-Glyceraldehyde 3-phosphate. D-Fructose 6-phosphate + D-Glyceraldehyde 3-phosphate <=> D-Erythrose 4-phosphate + D-Xylulose 5-phosphate (R01067, EC 2.2.1.1). Catalysed by transketolase: tkt.
9. D-Fructose 6-phosphate <=> alpha-D-Glucose 6-phosphate. alpha-D-Glucose 6-phosphate <=> D-Fructose 6-phosphate (R13199, EC 5.3.1.9). Catalysed by glucose-6-phosphate isomerase: LPA65_10910.
10. alpha-D-Glucose 6-phosphate <=> beta-D-Glucose 6-phosphate (R02739, EC 5.3.1.9). Catalysed by glucose-6-phosphate isomerase: LPA65_10910.

Phosphate acetyltransferase-acetate kinase pathway, acetyl-CoA => acetate (module M00579, complete in this genome)
1. Acetyl-CoA <=> Acetyl phosphate. Acetyl-CoA + Orthophosphate <=> CoA + Acetyl phosphate (R00230, EC 2.3.1.8). Catalysed by phosphate acetyltransferase: pta (LPA65_03230).
2. Acetyl phosphate <=> Acetate. ATP + Acetate <=> ADP + Acetyl phosphate (R00315, EC 2.7.2.1). Catalysed by acetate kinase: LPA65_00950, LPA65_01335, LPA65_09100.

Reductive pentose phosphate cycle (Calvin cycle) (module M00165, partly present)
1. CO2 + D-Ribulose 1,5-bisphosphate <=> 3-Phospho-D-glycerate. Reaction R00024. No gene is listed for this step.
2. 3-Phospho-D-glycerate <=> 3-Phospho-D-glyceroyl phosphate. ATP + 3-Phospho-D-glycerate <=> ADP + 3-Phospho-D-glyceroyl phosphate (R01512, EC 2.7.2.3). Catalysed by phosphoglycerate kinase: pgk (LPA65_03150).
3. 3-Phospho-D-glyceroyl phosphate <=> D-Glyceraldehyde 3-phosphate. D-Glyceraldehyde 3-phosphate + Orthophosphate + NAD+ <=> 3-Phospho-D-glyceroyl phosphate + NADH + H+ (R01061, EC 1.2.1.12). Catalysed by glyceraldehyde 3-phosphate dehydrogenase (phosphorylating): gap (LPA65_03145).
4. D-Glyceraldehyde 3-phosphate <=> Glycerone phosphate (R01015, EC 5.3.1.1). Catalysed by triosephosphate isomerase (TIM): LPA65_03155.
5. D-Glyceraldehyde 3-phosphate + Glycerone phosphate <=> D-Fructose 1,6-bisphosphate. D-Fructose 1,6-bisphosphate <=> Glycerone phosphate + D-Glyceraldehyde 3-phosphate (R01068, EC 4.1.2.13). Catalysed by fructose-bisphosphate aldolase, class II: fba (LPA65_01440).
6. D-Fructose 1,6-bisphosphate <=> D-Fructose 6-phosphate. Reaction R00762. No gene is listed for this step.
7. D-Fructose 6-phosphate + D-Glyceraldehyde 3-phosphate <=> D-Erythrose 4-phosphate + D-Xylulose 5-phosphate. Reaction R01067 (tkt), as in step 8 of module M00004.
8. D-Erythrose 4-phosphate + Glycerone phosphate <=> Sedoheptulose 1,7-bisphosphate. Sedoheptulose 1,7-bisphosphate <=> Glycerone phosphate + D-Erythrose 4-phosphate (R01829, EC 4.1.2.13). Catalysed by fructose-bisphosphate aldolase, class II: fba.
9. From the product of step 7: D-Erythrose 4-phosphate + D-Fructose 6-phosphate <=> Sedoheptulose 7-phosphate + D-Glyceraldehyde 3-phosphate. Reaction R08575 (fsa), as in step 7 of module M00004.
10. From the product of step 8: Sedoheptulose 1,7-bisphosphate <=> Sedoheptulose 7-phosphate. Reaction R01845. No gene is listed for this step.
11. Sedoheptulose 7-phosphate + D-Glyceraldehyde 3-phosphate <=> D-Ribose 5-phosphate + D-Xylulose 5-phosphate. Reaction R01641 (tkt), as in step 6 of module M00004.
12. D-Ribose 5-phosphate <=> D-Ribulose 5-phosphate. Reaction R01056 (rpiA, LPA65_02595), as in step 5 of module M00004.
13. From the product of step 11: D-Xylulose 5-phosphate <=> D-Ribulose 5-phosphate. Reaction R01529 (LPA65_06455), as in step 4 of module M00004.
14. D-Ribulose 5-phosphate <=> D-Ribulose 1,5-bisphosphate. Reaction R01523. No gene is listed for this step.

Further reactions
Acetyl-CoA <=> Malonyl-CoA. ATP + Acetyl-CoA + HCO3- <=> ADP + Orthophosphate + Malonyl-CoA (R00742, EC 6.4.1.2). Catalysed by acetyl-CoA carboxylase, biotin carboxylase subunit: LPA65_02550, LPA65_06690; acetyl-CoA carboxylase carboxyl transferase subunit alpha: LPA65_02560, LPA65_06700; acetyl-CoA carboxylase carboxyl transferase subunit beta: LPA65_02555, LPA65_06695; acetyl-CoA carboxylase biotin carboxyl carrier protein: LPA65_01620, LPA65_02545, LPA65_06680.
Fumarate <=> (S)-Malate. (S)-Malate <=> Fumarate + H2O (R01082, EC 4.2.1.2). Catalysed by fumarate hydratase, class II: LPA65_04495.
2-Hydroxymuconate <=> gamma-Oxalocrotonate (R03966, EC 5.3.2.6). Catalysed by 4-oxalocrotonate tautomerase: LPA65_06840.
Acetaldehyde <=> Acetyl-CoA. Acetaldehyde + CoA + NAD+ <=> Acetyl-CoA + NADH + H+ (R00228, EC 1.2.1.10). Catalysed by acetaldehyde dehydrogenase / alcohol dehydrogenase: LPA65_01435, LPA65_15290.
2-Hydroxy-5-methyl-cis,cis-muconate <=> 2-Oxo-5-methyl-cis-muconate (R05389, EC 5.3.2.6). Catalysed by 4-oxalocrotonate tautomerase: LPA65_06840.
Pyruvate <=> Phosphoenolpyruvate. ATP + Pyruvate + H2O <=> AMP + Phosphoenolpyruvate + Orthophosphate (R00199, EC 2.7.9.2). Catalysed by pyruvate, water dikinase: LPA65_07655.
Pyruvate <=> Oxaloacetate. ATP + Pyruvate + HCO3- <=> ADP + Orthophosphate + Oxaloacetate (R00344, EC 6.4.1.1). Catalysed by pyruvate carboxylase: LPA65_08535.
2-Oxoglutarate <=> L-Glutamate. L-Glutamate + NADP+ + H2O <=> 2-Oxoglutarate + Ammonia + NADPH + H+ (R00248, EC 1.4.1.4). Catalysed by glutamate dehydrogenase (NADP+): LPA65_04760.
5-Oxopentanoate <=> Glutarate. 5-Oxopentanoate + NAD+ + H2O <=> Glutarate + NADH + H+ (R02401, EC 1.2.1.20). Catalysed by succinate-semialdehyde dehydrogenase / glutarate-semialdehyde dehydrogenase: LPA65_13280.
Glycine <=> L-Serine. 5,10-Methylenetetrahydrofolate + Glycine + H2O <=> Tetrahydrofolate + L-Serine (R00945, EC 2.1.2.1). Catalysed by glycine hydroxymethyltransferase: LPA65_09675.
Hydroxypyruvate <=> D-Glycerate. D-Glycerate + NAD+ <=> Hydroxypyruvate + NADH + H+ (R01388, EC 1.1.1.29). Catalysed by glycerate dehydrogenase: LPA65_15560.
D-Glycerate <=> 2-Phospho-D-glycerate. D-Glycerate + ATP <=> 2-Phospho-D-glycerate + ADP (R08572, EC 2.7.1.165). Catalysed by glycerate 2-kinase: LPA65_14025, LPA65_15015.
2-Phospho-D-glycerate <=> Phosphoenolpyruvate. 2-Phospho-D-glycerate <=> Phosphoenolpyruvate + H2O (R00658, EC 4.2.1.11). Catalysed by enolase 1/2/3: LPA65_03160.
4-Methylbenzyl alcohol <=> p-Tolualdehyde. 4-Methylbenzyl alcohol + NAD+ <=> p-Tolualdehyde + NADH + H+ (R05282, EC 1.1.1.90). Catalysed by aryl-alcohol dehydrogenase: LPA65_13120.
2-Methylbenzyl alcohol <=> 2-Methylbenzaldehyde. 2-Methylbenzyl alcohol + NAD+ <=> 2-Methylbenzaldehyde + NADH + H+ (R05348, EC 1.1.1.90). Catalysed by aryl-alcohol dehydrogenase: LPA65_13120.
3-Methylbenzyl alcohol <=> 3-Methylbenzaldehyde. 3-Methylbenzyl alcohol + NAD+ <=> 3-Methylbenzaldehyde + NADH + H+ (R05347, EC 1.1.1.90). Catalysed by aryl-alcohol dehydrogenase: LPA65_13120.
Formate + Tetrahydrofolate <=> 10-Formyltetrahydrofolate. Tetrahydrofolate + Formate + ATP <=> ADP + Orthophosphate + 10-Formyltetrahydrofolate (R00943, EC 6.3.4.3). Catalysed by formate--tetrahydrofolate ligase: LPA65_07110.
10-Formyltetrahydrofolate <=> 5,10-Methenyltetrahydrofolate. 5,10-Methenyltetrahydrofolate + H2O <=> 10-Formyltetrahydrofolate + H+ (R01655, EC 3.5.4.9). Catalysed by methylenetetrahydrofolate dehydrogenase (NADP+) / methenyltetrahydrofolate cyclohydrolase: LPA65_06350.
5,10-Methenyltetrahydrofolate <=> 5,10-Methylenetetrahydrofolate. 5,10-Methylenetetrahydrofolate + NADP+ <=> 5,10-Methenyltetrahydrofolate + NADPH (R01220, EC 1.5.1.5). Catalysed by methylenetetrahydrofolate dehydrogenase (NADP+) / methenyltetrahydrofolate cyclohydrolase: LPA65_06350.
5,10-Methylenetetrahydrofolate <=> 5-Methyltetrahydrofolate. 5-Methyltetrahydrofolate + NAD+ <=> 5,10-Methylenetetrahydrofolate + NADH + H+ (R07168, EC 1.5.1.54). Catalysed by methionine synthase / methylenetetrahydrofolate reductase (NADH): LPA65_05470.
L-Aspartate <=> 4-Phospho-L-aspartate. ATP + L-Aspartate <=> ADP + 4-Phospho-L-aspartate (R00480, EC 2.7.2.4). Catalysed by aspartate kinase: dapG (LPA65_03935), LPA65_09370.
4-Phospho-L-aspartate <=> L-Aspartate 4-semialdehyde. L-Aspartate 4-semialdehyde + Orthophosphate + NADP+ <=> 4-Phospho-L-aspartate + NADPH + H+ (R02291, EC 1.2.1.11). Catalysed by aspartate-semialdehyde dehydrogenase: LPA65_11215.
Ascorbate <=> L-Ascorbate 6-phosphate. Protein N(pi)-phospho-L-histidine + Ascorbate <=> Protein histidine + L-Ascorbate 6-phosphate (R07671, EC 2.7.1.194). Catalysed by ascorbate PTS system EIIA or EIIAB component: LPA65_15130; ascorbate PTS system EIIB component: LPA65_15125.
D-Fructose 6-phosphate <=> D-Fructose 1,6-bisphosphate. ATP + D-Fructose 6-phosphate <=> ADP + D-Fructose 1,6-bisphosphate (R00756, EC 2.7.1.11). Catalysed by 6-phosphofructokinase 1: LPA65_07600.
Oxaloacetate <=> Phosphoenolpyruvate. ATP + Oxaloacetate <=> ADP + Phosphoenolpyruvate + CO2 (R00341, EC 4.1.1.49). Catalysed by phosphoenolpyruvate carboxykinase (ATP): LPA65_14610.
Sulfate <=> Adenylyl sulfate. ATP + Sulfate <=> Diphosphate + Adenylyl sulfate (R00529, EC 2.7.7.4). Catalysed by sulfate adenylyltransferase: sat (LPA65_05485).
Adenylyl sulfate <=> 3'-Phosphoadenylyl sulfate. ATP + Adenylyl sulfate <=> ADP + 3'-Phosphoadenylyl sulfate (R00509, EC 2.7.1.25). Catalysed by adenylylsulfate kinase: cysC (LPA65_05490).
Benzyl alcohol <=> Benzaldehyde. Benzyl alcohol + NAD+ <=> Benzaldehyde + NADH + H+ (R01763, EC 1.1.1.90). Catalysed by aryl-alcohol dehydrogenase: LPA65_13120.
Glycolate <=> Glyoxylate. Glycolate + Oxygen <=> Glyoxylate + Hydrogen peroxide (R00475, EC 1.1.3.15). Catalysed by glycolate dehydrogenase FAD-linked subunit: LPA65_01245.
Glycolate <=> Glyoxylate. Glycolate + Acceptor <=> Glyoxylate + Reduced acceptor (R00476, EC 1.1.99.14). Catalysed by glycolate dehydrogenase FAD-linked subunit: LPA65_01245.
Glycolate <=> Glyoxylate. Glycolate + NAD+ <=> Glyoxylate + NADH + H+ (R00717, EC 1.1.1.29). Catalysed by glycerate dehydrogenase: LPA65_15560.
Pyruvate <=> Phosphoenolpyruvate. ATP + Pyruvate <=> ADP + Phosphoenolpyruvate (R00200, EC 2.7.1.40). Catalysed by pyruvate kinase: pyk (LPA65_07595).
Phosphonoacetaldehyde <=> Acetaldehyde. Phosphonoacetaldehyde + H2O <=> Acetaldehyde + Orthophosphate (R00747, EC 3.11.1.1). Catalysed by phosphonoacetaldehyde hydrolase: phnX (LPA65_02815).
Pyruvate <=> Acetyl-CoA. Pyruvate + CoA + NAD+ <=> Acetyl-CoA + CO2 + NADH + H+ (R00209, EC 1.2.1.104). Catalysed by pyruvate dehydrogenase E1 component subunit alpha: pdhA (LPA65_08600); pyruvate dehydrogenase E1 component subunit beta: LPA65_08595; dihydrolipoyl dehydrogenase: lpdA (LPA65_08585); pyruvate dehydrogenase E2 component (dihydrolipoyllysine-residue acetyltransferase): LPA65_08590.
Pyruvate <=> Acetyl-CoA. Acetyl-CoA + Formate <=> CoA + Pyruvate (R00212, EC 2.3.1.54). Catalysed by formate C-acetyltransferase: pflB (LPA65_14270).
Succinate semialdehyde <=> Succinate. Succinate semialdehyde + NAD+ + H2O <=> Succinate + NADH + H+ (R00713, EC 1.2.1.16). Catalysed by succinate-semialdehyde dehydrogenase / glutarate-semialdehyde dehydrogenase: LPA65_13280.
Succinate semialdehyde <=> Succinate. Succinate semialdehyde + NADP+ + H2O <=> Succinate + NADPH + H+ (R00714, EC 1.2.1.16, 1.2.1.79). Catalysed by succinate-semialdehyde dehydrogenase / glutarate-semialdehyde dehydrogenase: LPA65_13280.
2-Oxoglutarate <=> Succinyl-CoA. 2-Oxoglutarate + CoA + NAD+ <=> Succinyl-CoA + CO2 + NADH + H+ (R08549, EC 1.2.1.105). Catalysed by dihydrolipoyl dehydrogenase: lpdA.
L-Glutamate <=> 4-Aminobutanoate. L-Glutamate <=> 4-Aminobutanoate + CO2 (R00261, EC 4.1.1.15). Catalysed by glutamate decarboxylase: LPA65_14620.
3-Phospho-D-glycerate <=> 3-Phosphonooxypyruvate. 3-Phospho-D-glycerate + NAD+ <=> 3-Phosphonooxypyruvate + NADH + H+ (R01513, EC 1.1.1.95). Catalysed by D-3-phosphoglycerate dehydrogenase / 2-oxoglutarate reductase: LPA65_00915.
D-Fructose 6-phosphate <=> D-Erythrose 4-phosphate. D-Fructose 6-phosphate + Orthophosphate <=> Acetyl phosphate + D-Erythrose 4-phosphate + H2O (R00761, EC 4.1.2.22). Catalysed by xylulose-5-phosphate/fructose-6-phosphate phosphoketolase: LPA65_11510, LPA65_15175.
D-Ribose 5-phosphate <=> 5-Phospho-alpha-D-ribose 1-diphosphate. ATP + D-Ribose 5-phosphate <=> AMP + 5-Phospho-alpha-D-ribose 1-diphosphate (R01049, EC 2.7.6.1). Catalysed by ribose-phosphate pyrophosphokinase: LPA65_02045, LPA65_08640.
L-Serine <=> O-Acetyl-L-serine. L-Serine + Acetyl-CoA <=> O-Acetyl-L-serine + CoA (R00586, EC 2.3.1.30). Catalysed by serine O-acetyltransferase: LPA65_01085.
Hydrogen sulfide + O-Acetyl-L-serine <=> Acetate + L-Cysteine. O-Acetyl-L-serine + Hydrogen sulfide <=> L-Cysteine + Acetate (R00897, EC 2.5.1.47). Catalysed by cysteine synthase: LPA65_01095.
L-Serine <=> 5,10-Methylenetetrahydromethanopterin. L-Serine + 5,6,7,8-Tetrahydromethanopterin <=> 5,10-Methylenetetrahydromethanopterin + Glycine + H2O (R09099, EC 2.1.2.1). Catalysed by glycine hydroxymethyltransferase: LPA65_09675.
2-Phospho-D-glycerate <=> 3-Phospho-D-glycerate (R01518, EC 5.4.2.11). Catalysed by 2,3-bisphosphoglycerate-dependent phosphoglycerate mutase: LPA65_02580, LPA65_13620.
alpha-D-Glucose 6-phosphate <=> beta-D-Fructose 6-phosphate (R02740, EC 5.3.1.9). Catalysed by glucose-6-phosphate isomerase: LPA65_10910.
D-Gluconic acid <=> 6-Phospho-D-gluconate. ATP + D-Gluconic acid <=> ADP + 6-Phospho-D-gluconate (R01737, EC 2.7.1.12). Catalysed by gluconokinase: LPA65_04940.
L-Aspartate 4-semialdehyde <=> (2S,4S)-4-Hydroxy-2,3,4,5-tetrahydrodipicolinate. L-Aspartate 4-semialdehyde + Pyruvate <=> (2S,4S)-4-Hydroxy-2,3,4,5-tetrahydrodipicolinate + H2O (R10147, EC 4.3.3.7). Catalysed by 4-hydroxy-tetrahydrodipicolinate synthase: dapA (LPA65_08475), dapA (LPA65_11620).
2-Oxohept-3-enedioate <=> 2,4-Dihydroxyhept-2-enedioate. 2-Oxohept-3-enedioate + H2O <=> 2,4-Dihydroxyhept-2-enedioate (R04132, EC 4.2.1.-). Catalysed by 2-oxo-hept-3-ene-1,7-dioate hydratase: LPA65_15310, LPA65_16540.
Ammonia <=> L-Glutamine. ATP + L-Glutamate + Ammonia <=> ADP + Orthophosphate + L-Glutamine (R00253, EC 6.3.1.2). Catalysed by glutamine synthetase: glnA (LPA65_06260).
3'-Phosphoadenylyl sulfate <=> Adenylyl sulfate. 3'-Phosphoadenylyl sulfate + H2O <=> Adenylyl sulfate + Orthophosphate (R00508, EC 3.1.3.7). Catalysed by bifunctional oligoribonuclease and PAP phosphatase NrnA: LPA65_05495, LPA65_09270.
O-Succinyl-L-homoserine + Hydrogen sulfide <=> L-Homocysteine + Succinate (R01288, EC 2.5.1.48). Catalysed by cystathionine gamma-synthase: LPA65_11440.
D-Glucose 1-phosphate <=> UDP-glucose. UTP + D-Glucose 1-phosphate <=> Diphosphate + UDP-glucose (R00289, EC 2.7.7.9). Catalysed by UTP--glucose-1-phosphate uridylyltransferase: galU (LPA65_03005).
(R)-Lactate <=> Pyruvate. (R)-Lactate + NAD+ <=> Pyruvate + NADH + H+ (R00704, EC 1.1.1.28). Catalysed by D-lactate dehydrogenase: LPA65_03515, LPA65_08175.
Ethanol <=> Acetaldehyde. Ethanol + NAD+ <=> Acetaldehyde + NADH + H+ (R00754, EC 1.1.1.1). Catalysed by acetaldehyde dehydrogenase / alcohol dehydrogenase: LPA65_01435, LPA65_15290.
D-Fructose 1-phosphate <=> Glycerone phosphate. D-Fructose 1-phosphate <=> Glycerone phosphate + D-Glyceraldehyde (R02568, EC 4.1.2.13). Catalysed by fructose-bisphosphate aldolase, class II: fba.
alpha-D-Glucose <=> beta-D-Glucose (R01602, EC 5.1.3.3). Catalysed by aldose 1-epimerase: LPA65_03315, LPA65_06910, LPA65_14885.
beta-D-Glucose <=> beta-D-Glucose 6-phosphate. ATP + beta-D-Glucose <=> ADP + beta-D-Glucose 6-phosphate (R01600, EC 2.7.1.2). Catalysed by glucokinase: LPA65_06225.
alpha-D-Glucose <=> alpha-D-Glucose 6-phosphate. ATP + alpha-D-Glucose <=> ADP + alpha-D-Glucose 6-phosphate (R01786, EC 2.7.1.2). Catalysed by glucokinase: LPA65_06225.
D-Glucose 1-phosphate <=> alpha-D-Glucose 6-phosphate (R00959, EC 5.4.2.2). Catalysed by phosphoglucomutase: LPA65_03035.
Butanal <=> Butanoyl-CoA. Butanal + CoA + NAD+ <=> Butanoyl-CoA + NADH + H+ (R01172, EC 1.2.1.10). Catalysed by acetaldehyde dehydrogenase / alcohol dehydrogenase: LPA65_01435, LPA65_15290.
Benzoyl phosphate <=> Benzoate. Benzoyl phosphate + H2O <=> Benzoate + Orthophosphate (R01421, EC 3.6.1.7). Catalysed by acylphosphatase: LPA65_06130.
Pyridoxine <=> Pyridoxal. Pyridoxine + NADP+ <=> Pyridoxal + NADPH + H+ (R01708, EC 1.1.1.65). Catalysed by pyridoxine 4-dehydrogenase: LPA65_00620.
L-Homoserine <=> O-Phospho-L-homoserine. ATP + L-Homoserine <=> ADP + O-Phospho-L-homoserine (R01771, EC 2.7.1.39). Catalysed by homoserine kinase: LPA65_02490.
O-Phospho-L-homoserine <=> L-Threonine. O-Phospho-L-homoserine + H2O <=> L-Threonine + Orthophosphate (R01466, EC 4.2.3.1). Catalysed by threonine synthase: LPA65_11920.
L-Homoserine <=> L-Aspartate 4-semialdehyde. L-Homoserine + NAD+ <=> L-Aspartate 4-semialdehyde + NADH + H+ (R01773, EC 1.1.1.3). Catalysed by homoserine dehydrogenase: LPA65_02485, LPA65_11065.
L-Homoserine <=> L-Aspartate 4-semialdehyde. L-Homoserine + NADP+ <=> L-Aspartate 4-semialdehyde + NADPH + H+ (R01775, EC 1.1.1.3). Catalysed by homoserine dehydrogenase: LPA65_02485, LPA65_11065.
L-Homoserine <=> O-Succinyl-L-homoserine. Succinyl-CoA + L-Homoserine <=> CoA + O-Succinyl-L-homoserine (R01777, EC 2.3.1.46). Catalysed by homoserine O-succinyltransferase/O-acetyltransferase: LPA65_11075.
(S)-Lactate <=> Pyruvate. (S)-Lactate + NAD+ <=> Pyruvate + NADH + H+ (R00703, EC 1.1.1.27). Catalysed by L-lactate dehydrogenase: LPA65_01570, LPA65_02285, LPA65_04450, LPA65_04925, LPA65_09555, LPA65_16545.
(S)-Lactate <=> (S)-Malate. (S)-Malate <=> (S)-Lactate + CO2 (R11074, EC 4.1.1.101). Catalysed by malolactic enzyme: LPA65_04520.
4-Hydroxyphenylacetate <=> 3,4-Dihydroxyphenylacetate. 4-Hydroxyphenylacetate + Oxygen + NADH + H+ <=> 3,4-Dihydroxyphenylacetate + NAD+ + H2O (R02698, EC 1.14.14.9). Catalysed by 4-hydroxyphenylacetate 3-monooxygenase: LPA65_00300.
N-Succinyl-LL-2,6-diaminoheptanedioate <=> LL-2,6-Diaminoheptanedioate. N-Succinyl-LL-2,6-diaminoheptanedioate + H2O <=> Succinate + LL-2,6-Diaminoheptanedioate (R02734, EC 3.5.1.18). Catalysed by succinyl-diaminopimelate desuccinylase: LPA65_07705, LPA65_12360.
LL-2,6-Diaminoheptanedioate <=> meso-2,6-Diaminoheptanedioate (R02735, EC 5.1.1.7). Catalysed by diaminopimelate epimerase: LPA65_08720.
meso-2,6-Diaminoheptanedioate <=> L-Lysine. meso-2,6-Diaminoheptanedioate <=> L-Lysine + CO2 (R00451, EC 4.1.1.20). Catalysed by diaminopimelate decarboxylase: lysA (LPA65_06845).
D-Fructose <=> D-Fructose 1-phosphate. Protein N(pi)-phospho-L-histidine + D-Fructose <=> Protein histidine + D-Fructose 1-phosphate (R03232, EC 2.7.1.202). Catalysed by fructose PTS system EIIB component: LPA65_02535; fructose PTS system EIIBC or EIIC component: LPA65_08355.
2-Carboxy-2,5-dihydro-5-oxofuran-2-acetate <=> 2-Oxo-2,3-dihydrofuran-5-acetate. 2-Carboxy-2,5-dihydro-5-oxofuran-2-acetate <=> 2-Oxo-2,3-dihydrofuran-5-acetate + CO2 (R03470, EC 4.1.1.44). Catalysed by 4-carboxymuconolactone decarboxylase: LPA65_12345, LPA65_13465.
2-Aminoethylphosphonate <=> Phosphonoacetaldehyde. 2-Aminoethylphosphonate + Pyruvate <=> Phosphonoacetaldehyde + L-Alanine (R04152, EC 2.6.1.37). Catalysed by 2-aminoethylphosphonate-pyruvate transaminase: phnW (LPA65_02810).
O-Phospho-L-serine <=> 3-Phosphonooxypyruvate. O-Phospho-L-serine + 2-Oxoglutarate <=> 3-Phosphonooxypyruvate + L-Glutamate (R04173, EC 2.6.1.52). Catalysed by phosphoserine aminotransferase: serC (LPA65_00920).
2,3,4,5-Tetrahydrodipicolinate <=> (2S,4S)-4-Hydroxy-2,3,4,5-tetrahydrodipicolinate. 2,3,4,5-Tetrahydrodipicolinate + NAD+ + H2O <=> (2S,4S)-4-Hydroxy-2,3,4,5-tetrahydrodipicolinate + NADH + H+ (R04198, EC 1.17.1.8). Catalysed by 4-hydroxy-tetrahydrodipicolinate reductase: LPA65_07495.
2,3,4,5-Tetrahydrodipicolinate <=> (2S,4S)-4-Hydroxy-2,3,4,5-tetrahydrodipicolinate. 2,3,4,5-Tetrahydrodipicolinate + NADP+ + H2O <=> (2S,4S)-4-Hydroxy-2,3,4,5-tetrahydrodipicolinate + NADPH + H+ (R04199, EC 1.17.1.8). Catalysed by 4-hydroxy-tetrahydrodipicolinate reductase: LPA65_07495.
N-Succinyl-LL-2,6-diaminoheptanedioate <=> N-Succinyl-2-L-amino-6-oxoheptanedioate. N-Succinyl-LL-2,6-diaminoheptanedioate + 2-Oxoglutarate <=> N-Succinyl-2-L-amino-6-oxoheptanedioate + L-Glutamate (R04475, EC 2.6.1.17). Catalysed by acetylornithine/N-succinyldiaminopimelate aminotransferase: LPA65_02250.
Chloroacetic acid <=> Glycolate. Chloroacetic acid + H2O <=> Glycolate + Hydrochloric acid (R05287, EC 3.8.1.2). Catalysed by 2-haloacid dehalogenase: LPA65_12265.
trans-3-Chloro-2-propene-1-ol <=> trans-3-Chloroallyl aldehyde. trans-3-Chloro-2-propene-1-ol + NAD+ <=> trans-3-Chloroallyl aldehyde + NADH + H+ (R05233, EC 1.1.1.1). Catalysed by acetaldehyde dehydrogenase / alcohol dehydrogenase: LPA65_01435, LPA65_15290.
cis-3-Chloro-2-propene-1-ol <=> cis-3-Chloroallyl aldehyde. cis-3-Chloro-2-propene-1-ol + NAD+ <=> cis-3-Chloroallyl aldehyde + NADH + H+ (R05234, EC 1.1.1.1). Catalysed by acetaldehyde dehydrogenase / alcohol dehydrogenase: LPA65_01435, LPA65_15290.
1-Hydroxymethylnaphthalene <=> 1-Naphthaldehyde. 1-Hydroxymethylnaphthalene + NAD+ <=> 1-Naphthaldehyde + NADH + H+ (R06917, EC 1.1.1.1). Catalysed by acetaldehyde dehydrogenase / alcohol dehydrogenase: LPA65_01435, LPA65_15290.
(2-Naphthyl)methanol <=> 2-Naphthaldehyde. (2-Naphthyl)methanol + NAD+ <=> 2-Naphthaldehyde + NADH + H+ (R06927, EC 1.1.1.1). Catalysed by acetaldehyde dehydrogenase / alcohol dehydrogenase: LPA65_01435, LPA65_15290.
Gallate <=> 1,2,3-Trihydroxybenzene. Gallate <=> 1,2,3-Trihydroxybenzene + CO2 (R03247, EC 4.1.1.59). Catalysed by gallate decarboxylase subunit C: LPA65_12705; gallate decarboxylase subunit D: LPA65_01170.
scyllo-Inositol <=> 2,4,6/3,5-Pentahydroxycyclohexanone. scyllo-Inositol + NADP+ <=> 2,4,6/3,5-Pentahydroxycyclohexanone + NADPH + H+ (R09954, EC 1.1.1.-). Catalysed by scyllo-inositol 2-dehydrogenase (NADP+): LPA65_11320.

Modules complete in this genome
Pentose phosphate pathway (Pentose phosphate cycle) (M00004)
Pentose phosphate pathway, oxidative phase, glucose-6P => ribulose-5P (M00006)
Pentose phosphate pathway, non-oxidative phase, fructose-6P => ribose-5P (M00007)
Phosphate acetyltransferase-acetate kinase pathway, acetyl-CoA => acetate (M00579)

Related pathways
Glycolysis / Gluconeogenesis; Citrate cycle (TCA cycle); Pentose phosphate pathway; Fructose and mannose metabolism; Purine metabolism; Glycine, serine and threonine metabolism; Lysine biosynthesis; Lysine degradation; Tyrosine metabolism; Phenylalanine metabolism; Benzoate degradation; Phosphonate and phosphinate metabolism; Inositol phosphate metabolism; Pyruvate metabolism; Xylene degradation; Chloroalkane and chloroalkene degradation; Naphthalene degradation; Aminobenzoate degradation; Glyoxylate and dicarboxylate metabolism; Methane metabolism; Carbon fixation by Calvin cycle; Other carbon fixation pathways; Vitamin B6 metabolism; Nicotinate and nicotinamide metabolism; Nitrogen metabolism; Sulfur metabolism
